# Cardiolipin Biosynthesis CL(8:0/10:0/14:0/a-15:0) (SMP0304257)

Organism: Mus musculus
Category: Metabolite Pathway / Metabolic

## Summary
Cardiolipin (CL) is an important component of the inner mitochondrial membrane where it constitutes about 20% of the total lipid composition. It is essential for the optimal function of numerous enzymes that are involved in mitochondrial energy metabolism (Wikipedia). Cardiolipin biosynthesis occurs mainly in the mitochondria, but there also exists an alternative synthesis route for CDP-diacylglycerol that takes place in the endoplasmic reticulum. This second route may supplement this pathway. All membrane-localized enzymes are coloured dark green in the image. First, dihydroxyacetone phosphate (or glycerone phosphate) from glycolysis is used by the cytosolic enzyme glycerol-3-phosphate dehydrogenase [NAD(+)] to synthesize sn-glycerol 3-phosphate. Second, the mitochondrial outer membrane enzyme glycerol-3-phosphate acyltransferase esterifies an acyl-group to the sn-1 position of sn-glycerol 3-phosphate to form 1-acyl-sn-glycerol 3-phosphate (lysophosphatidic acid or LPA). Third, the enzyme 1-acyl-sn-glycerol-3-phosphate acyltransferase converts LPA into phosphatidic acid (PA or 1,2-diacyl-sn-glycerol 3-phosphate) by esterifying an acyl-group to the sn-2 position of the glycerol backbone. PA is then transferred to the inner mitochondrial membrane to continue cardiolipin synthesis. Fourth, magnesium-dependent phosphatidate cytidylyltransferase catalyzes the conversion of PA into CDP-diacylglycerol. Fifth, CDP-diacylglycerol--glycerol-3-phosphate 3-phosphatidyltransferase synthesizes phosphatidylglycerophosphate (PGP). Sixth, phosphatidylglycerophosphatase and protein-tyrosine phosphatase dephosphorylates PGP to form phosphatidylglycerol (PG). Last, cardiolipin synthase catalyzes the synthesis of cardiolipin by transferring a phosphatidyl group from a second CDP-diacylglycerol to PG. It requires a divalent metal cation cofactor.

## References
PMID 3027100, PMID 3755721, PMID 3015943, PMID 1721057, PMID 16682971, PMID 16141072